AGORA2 Escherichia coli O104 H4 str ON2011: Urea cycle
Organism: Escherichia coli O104 H4 str ON2011
9 reactions and 20 genes.

reaction | equation | compartment | EC | gene rule | PMID
N-acetylglutamate synthase | Acetyl-CoA + L-glutamate -> N-acetyl-L-glutamate(2-) + CoA + H+ | cytosol | 2.3.1.1 | 1136218.3.182_1.peg | -
Acetylornithine deacetylase, reversible | N(2)-acetyl-L-ornithine + H2O <-> Acetate + Ornithine | cytosol | 3.5.1.14, 3.5.1.16 | 1136218.3.1344_10.peg or 1136218.3.1866_14.peg or 1136218.3.358_14.peg or 1136218.3.4179_8.peg | -
Glycine Amidinotransferase, Cytosolic | L-arginine + Glycine <-> guanidinoacetic acid + Ornithine | cytosol | 2.1.4.1 | WP_000130189.1 or O79_RS0124145 or O79_RS0102610 or O79_RS0112715 or O79_RS0116965 | -
ornithine carbamoyltransferase | Carbamoyl phosphate + Ornithine <-> L-citrulline + H+ + phosphate | cytosol | 2.1.3.3 | 1136218.3.3607_21.peg | -
Ornithine Decarboxylase | H+ + Ornithine -> CO2 + Putrescine | cytosol | 4.1.1.17 | (O79_RS0100110 or WP_001297242.1 or O79_RS0113655 or WP_000839766.1) or (WP_001120711.1 or O79_RS0100815) | -
Spermidine Synthase | S-Adenosylmethioninamine + Putrescine -> 5-Methylthioadenosine + H+ + Spermidine | cytosol | 2.5.1.16 | O79_RS0116435 | -
N-acetyl-g-glutamyl-phosphate reductase | 2-acetamido-5-oxopentanoate + NADP+ + phosphate <-> N-acetyl-L-gamma-glutamyl phosphate(3-) + H+ + NADPH | cytosol | 1.2.1.38 | 1136218.3.4884.peg | -
L-Glutamate 5-Semialdehyde Dehydratase (Spontaneous) | L-Glutamate 5-semialdehyde -> 1-Pyrroline-5-carboxylate + H2O + H+ | cytosol | - | - | -
L-Glutamine:Pyruvate Aminotransferase | L-glutamine + Pyruvate -> 2-oxoglutaramate + L-alanine | cytosol | 2.6.1.15 | WP_000069260.1 | -